One subsystem of 1496.2550.PATRIC.KEGGprot.bhi (csbl/cdifficile_diet_interactions), a genome-scale metabolic model of an organism or community that the file does not name: 15 reactions and 27 genes.
The model file names no subsystems; reactions are grouped by the subsystem or pathway that their identifiers have in BiGG, VMH, KEGG or MetaCyc, so a group may be only a fragment of its pathway.
Identifiers like syp:SYNPCC7002_A1791 are KEGG genes, often of other species, which seem to stand in for this genome's matching genes.

1. RXN-2562, EC 2.1.1.95
   delta-Tocopherol + S-Adenosyl-L-methionine => beta-Tocopherol + S-Adenosyl-homocysteine + H+  (cytosol)
   Genes: syp:SYNPCC7002_A1791 or plp:Ple7327_2620

2. R08774, EC 2.1.1.201
   2-Polyprenyl-6-methoxy-1,4-benzoquinone + S-Adenosyl-L-methionine <=> 2-Polyprenyl-3-methyl-6-methoxy-1,4-benzoquinone + S-Adenosyl-homocysteine + H+  (cytosol)
   Genes: ppac:PAP_00210 or sali:L593_04045 or abat:CFX1CAM_1193

3. S-Adenosyl-L-Methione:Demethylmenaquinone Methyltransferase, EC 2.1.1.163
   2dmmq7 + S-Adenosyl-L-methionine <=> S-Adenosyl-homocysteine + H+ + mql7  (cytosol)
   Genes: ppac:PAP_00210 or sali:L593_04045 or abat:CFX1CAM_1193

4. S-adenosyl-L-methione:demethylmenaquinol methyltransferase, EC 2.1.1.163
   Demethylmenaquinol + S-Adenosyl-L-methionine <=> S-Adenosyl-homocysteine + H+ + Menaquinol  (cytosol)
   Genes: ppac:PAP_00210 or sali:L593_04045 or abat:CFX1CAM_1193

5. R05614, EC 2.1.1.64
   2-Octaprenyl-3-methyl-5-hydroxy-6-methoxy-1,4-benzoquinone + S-Adenosyl-L-methionine <=> Ubiquinone-8 + S-Adenosyl-homocysteine + 3 H+  (cytosol)
   Genes: bsaf:BSL056_18985 or abao:BEQ56_10890 or dmz:X794_02625 or caci:CLOAM1842

6. S-Adenosyl-L-Methionine:3-(All-Trans-Octaprenyl)Benzene-1,2-Diol 2-O-Methyltransferase, EC 2.1.1.222
   2-Octaprenyl-6-hydroxyphenol + S-Adenosyl-L-methionine <=> 2-Octaprenyl-6-methoxyphenol + S-Adenosyl-homocysteine + H+  (cytosol)
   Genes: bsaf:BSL056_18985 or abao:BEQ56_10890 or dmz:X794_02625 or caci:CLOAM1842

7. S-Adenosyl-L-Methionine:3-Polyprenylcatechol 1-O-Methyltransferase;, EC 2.1.1.-, 2.1.1.222
   3-Polyprenylcatechol + S-Adenosyl-L-methionine <=> 2-Polyprenyl-6-methoxyphenol + S-Adenosyl-homocysteine + H+  (cytosol)
   Genes: bsaf:BSL056_18985 or abao:BEQ56_10890 or dmz:X794_02625 or caci:CLOAM1842

8. R08781, EC 2.1.1.114, 2.1.1.64
   2-Polyprenyl-3-methyl-5-hydroxy-6-methoxy-1,4-benzoquinone + S-Adenosyl-L-methionine <=> Q + S-Adenosyl-homocysteine  (cytosol)
   Genes: bsaf:BSL056_18985 or abao:BEQ56_10890 or dmz:X794_02625 or caci:CLOAM1842

9. Nadh:Menaquinone Oxidoreductase, EC 1.6.5.2
   NADH + H+ + mql7 <=> NAD + Menaquinol  (cytosol)
   Genes: cdf:CD630_08100 or mhi:Mhar_2273 or bbp:BBPR_1114 or dto:TOL2_C35980 or dwd:DSCW_49790 or dat:HRM2_16600 or rpj:N234_36945 or cdc:CD196_1330

10. S-adenosyl-L-methionine:gamma-tocopherol 5-O-methyltransferase, EC 2.1.1.95
   gamma-Tocopherol + S-Adenosyl-L-methionine => Vitamin E + S-Adenosyl-homocysteine + H+  (cytosol)
   Genes: syp:SYNPCC7002_A1791 or plp:Ple7327_2620

11. Tyrosine Transaminase, EC 2.6.1.1, 2.6.1.5, 2.6.1.57
   L-Tyrosine + 2-Oxoglutarate <=> L-Glutamate + p-hydroxyphenylpyruvate  (cytosol)
   Genes: mdv:C5Q96_00430 or cdf:CD630_01070 or cdc:CD196_2223 or cdf:CD630_13390 or cdc:CD196_2064 or pdc:CDIF630_03092 or cdf:CD630_15490 or tep:TepRe1_2041

12. 4-Hydroxyphenylpyruvate-Dioxygenase-Rxn.E, EC 1.13.11.27
   O2 + p-hydroxyphenylpyruvate => Homogentisate + CO2  (cytosol)
   Genes: eta:ETA_15010

13. rxn03397_c, EC 2.1.1.201
   2-Octaprenyl-6-methoxy-1,4-benzoquinone + S-Adenosyl-L-methionine => 2-Octaprenyl-3-methyl-6-methoxy-1,4-benzoquinone + S-Adenosyl-homocysteine + H+  (cytosol)
   Genes: ppac:PAP_00210 or sali:L593_04045 or abat:CFX1CAM_1193

14. rxn04674, EC 2.1.1.163
   Demethylphylloquinone + S-Adenosyl-L-methionine => Vitamin K1 + S-Adenosyl-homocysteine + H+  (cytosol)
   Genes: ppac:PAP_00210 or sali:L593_04045 or abat:CFX1CAM_1193

15. 4-hydroxy-3-polyprenylbenzoate carboxy-lyase, EC 4.1.1.-
   2-Polyprenylphenol + CO2 <=> 4-Hydroxy-3-polyprenylbenzoate + H+  (cytosol)
   Genes: din:Selin_2041

Subsystem: Ubiquinone and other terpenoid-quinone biosynthesis